Taurine and hypotaurine metabolism - Mycoplasmoides gallisepticum R(low)
KEGG pathway mga00430
Organism: Mycoplasmoides gallisepticum R(low) (Prokaryotes > Bacteria > Mycoplasmatota > Mycoplasmoides)
The steps and any description are KEGG's general ones. This genome's genes are matched to them by orthology.
Class: Metabolism > Metabolism of other amino acids

Phosphate acetyltransferase-acetate kinase pathway, acetyl-CoA => acetate (module M00579, complete in this genome):
1) Acetyl-CoA <=> Acetyl phosphate. Acetyl-CoA + Orthophosphate <=> CoA + Acetyl phosphate (R00230, EC 2.3.1.8). Catalysed by phosphate acetyltransferase: pta (MGA_0432).
2) Acetyl phosphate <=> Acetate. ATP + Acetate <=> ADP + Acetyl phosphate (R00315, EC 2.7.2.1). Catalysed by acetate kinase: ackA (MGA_0169).

Modules complete in this genome:
* Phosphate acetyltransferase-acetate kinase pathway, acetyl-CoA => acetate (M00579)
